Cardiolipin Biosynthesis CL(18:2(9Z,12Z)/22:5(4Z,7Z,10Z,13Z,16Z)/22:5(7Z,10Z,13Z,16Z,19Z)/20:2(11Z,14Z)) (SMP0218648)

Organism: Homo sapiens
Category: Metabolite Pathway / Metabolic

Summary
Cardiolipin (CL) is an important component of the inner mitochondrial membrane where it constitutes about 20% of the total lipid composition. It is essential for the optimal function of numerous enzymes that are involved in mitochondrial energy metabolism (Wikipedia). Cardiolipin biosynthesis occurs mainly in the mitochondria, but there also exists an alternative synthesis route for CDP-diacylglycerol that takes place in the endoplasmic reticulum. This second route may supplement this pathway. All membrane-localized enzymes are coloured dark green in the image. First, dihydroxyacetone phosphate (or glycerone phosphate) from glycolysis is used by the cytosolic enzyme glycerol-3-phosphate dehydrogenase [NAD(+)] to synthesize sn-glycerol 3-phosphate. Second, the mitochondrial outer membrane enzyme glycerol-3-phosphate acyltransferase esterifies an acyl-group to the sn-1 position of sn-glycerol 3-phosphate to form 1-acyl-sn-glycerol 3-phosphate (lysophosphatidic acid or LPA). Third, the enzyme 1-acyl-sn-glycerol-3-phosphate acyltransferase converts LPA into phosphatidic acid (PA or 1,2-diacyl-sn-glycerol 3-phosphate) by esterifying an acyl-group to the sn-2 position of the glycerol backbone. PA is then transferred to the inner mitochondrial membrane to continue cardiolipin synthesis. Fourth, magnesium-dependent phosphatidate cytidylyltransferase catalyzes the conversion of PA into CDP-diacylglycerol. Fifth, CDP-diacylglycerol--glycerol-3-phosphate 3-phosphatidyltransferase synthesizes phosphatidylglycerophosphate (PGP). Sixth, phosphatidylglycerophosphatase and protein-tyrosine phosphatase dephosphorylates PGP to form phosphatidylglycerol (PG). Last, cardiolipin synthase catalyzes the synthesis of cardiolipin by transferring a phosphatidyl group from a second CDP-diacylglycerol to PG. It requires a divalent metal cation cofactor.

References
PMID 16678169, PMID 21173190, PMID 22409430, PMID 18238778, PMID 16460752, PMID 24549054, PMID 7772607, PMID 14702039, PMID 17974005